Pathway: Streptomycin biosynthesis - Streptococcus pneumoniae SPNA45 (serotype 3)
KEGG pathway snu00521
Organism: Streptococcus pneumoniae SPNA45 (serotype 3) (Prokaryotes > Bacteria > Bacilli > Streptococcus)
Projected from a reference pathway through KEGG orthologs, so not all of it need apply to this organism.
Class: Metabolism > Biosynthesis of other secondary metabolites

Reactions
* D-Glucose 1-phosphate <=> D-Glucose 6-phosphate (R08639, EC 5.4.2.2). Catalysed by phosphoglucomutase: pgmA (SPNA45_00722), SPNA45_01684.
* 1D-myo-Inositol 3-phosphate => myo-Inositol. 1D-myo-Inositol 3-phosphate + H2O <=> myo-Inositol + Orthophosphate (R01187, EC 3.1.3.25). Catalysed by myo-inositol-1(or 4)-monophosphatase: SPNA45_00802.
* D-Glucose => D-Glucose 6-phosphate. ATP + D-Glucose <=> ADP + D-Glucose 6-phosphate (R00299, EC 2.7.1.2). Catalysed by glucokinase: glkA (SPNA45_01009).
